One subsystem of AGORA2 Enterobacter nov ERR2221289, a genome-scale metabolic model of Enterobacter nov ERR2221289, version 2.01: 15 reactions and 9 genes.

- Glyceraldehyde 3-phosphate + H+ + Pyruvate → CO2 + 1-deoxy-D-xylulose 5-phosphate in the cytosol. 1-deoxy-D-xylulose 5-phosphate synthase (EC 4.1.3.37), encoded by ERR2221289.contigs.RAST.CDS.5264. MetaNetX MNXR55306.
- 1-deoxy-D-xylulose 5-phosphate + H+ + NADPH ⇌ 2-C-methyl-D-erythritol 4-phosphate + NADP+ in the cytosol. 1-deoxy-D-xylulose reductoisomerase, reversible (EC 1.1.1.267), encoded by ERR2221289.contigs.RAST.CDS.3783. MetaNetX MNXR1818.
- 2-C-methyl-D-erythritol 4-phosphate + CTP + H+ → 4-(cytidine 5-diphospho)-2-C-methyl-D-erythritol + Diphosphate in the cytosol. 2-C-methyl-D-erythritol 4-phosphate cytidylyltransferase (EC 2.7.7.60), encoded by ERR2221289.contigs.RAST.CDS.3134. MetaNetX MNXR69431.
- 4-(cytidine 5-diphospho)-2-C-methyl-D-erythritol + ATP → 2-phospho-4-(cytidine 5-diphospho)-2-C-methyl-D-erythritol + ADP + H+ in the cytosol. 4-(cytidine 5-diphospho)-2-C-methyl-D-erythritol kinase (EC 2.7.1.148), encoded by ERR2221289.contigs.RAST.CDS.1811. MetaNetX MNXR1102.
- 2-phospho-4-(cytidine 5-diphospho)-2-C-methyl-D-erythritol → 2-C-methyl-D-erythritol 2,4-cyclodiphosphate + CMP in the cytosol. 2-C-methyl-D-erythritol 2,4-cyclodiphosphate synthase (EC 4.6.1.12), encoded by ERR2221289.contigs.RAST.CDS.3133. MetaNetX MNXR3474.
- 2-C-methyl-D-erythritol 2,4-cyclodiphosphate + NADH → 1-hydroxy-2-methyl-2-(E)-butenyl 4-diphosphate + H2O + NAD+ in the cytosol. 2C-methyl-D-erythritol 2,4 cyclodiphosphate dehydratase (EC 1.17.7.1), encoded by ERR2221289.contigs.RAST.CDS.4434. MetaNetX MNXR55700.
- 1-hydroxy-2-methyl-2-(E)-butenyl 4-diphosphate + H+ + NADH → Dimethylallyl diphosphate + H2O + NAD+ in the cytosol. 1-hydroxy-2-methyl-2-(E)-butenyl 4-diphosphate reductase (dmpp) (EC 1.17.1.2), encoded by ERR2221289.contigs.RAST.CDS.168. MetaNetX MNXR68731.
- 1-hydroxy-2-methyl-2-(E)-butenyl 4-diphosphate + H+ + NADPH ⇌ Dimethylallyl diphosphate + H2O + NADP+ in the cytosol. 4-hydroxy-3-methylbut-2-enyl diphosphate reductase (NADP), reversible (EC 1.17.1.2), encoded by ERR2221289.contigs.RAST.CDS.168. MetaNetX MNXR71767.
- 1-hydroxy-2-methyl-2-(E)-butenyl 4-diphosphate + H+ + NADH → H2O + Isopentenyl diphosphate + NAD+ in the cytosol. 1-hydroxy-2-methyl-2-(E)-butenyl 4-diphosphate reductase (ipdp) (EC 1.17.1.2), encoded by ERR2221289.contigs.RAST.CDS.168. MetaNetX MNXR55660.
- 2-trans,6-trans,10-trans-geranylgeranyl diphosphate(3-) + Isopentenyl diphosphate → all-trans-Pentaprenyl diphosphate + Diphosphate in the cytosol. geranylgeranyltranstransferase (EC 2.5.1.81), encoded by ERR2221289.contigs.RAST.CDS.5642. MetaNetX MNXR71442.
- Isopentenyl diphosphate + all-trans-Pentaprenyl diphosphate → all-trans-Hexaprenyl diphosphate + Diphosphate in the cytosol. trans-pentaprenyltranstransferase (EC 2.5.1.90), encoded by ERR2221289.contigs.RAST.CDS.5642. MetaNetX MNXR74519.
- all-trans-Hexaprenyl diphosphate + Isopentenyl diphosphate → all-trans-Heptaprenyl diphosphate + Diphosphate in the cytosol. trans-hexaprenyltranstransferase (EC 2.5.1.30), encoded by ERR2221289.contigs.RAST.CDS.5642. MetaNetX MNXR69238.
- all-trans-Heptaprenyl diphosphate + Isopentenyl diphosphate → all-trans-Octaprenyl diphosphate + Diphosphate in the cytosol. all-trans-Heptaprenyltransferase (EC 2.5.1.90), encoded by ERR2221289.contigs.RAST.CDS.5642. MetaNetX MNXR74518.
- 1-hydroxy-2-methyl-2-(E)-butenyl 4-diphosphate + H+ + NADPH → H2O + Isopentenyl diphosphate + NADP+ in the cytosol. isopentenyl-diphosphateNAD(P)+ oxidoreductase (EC 1.17.1.2), encoded by ERR2221289.contigs.RAST.CDS.168. MetaNetX MNXR57060.
- 4-hydroxybenzoate + all-trans-Nonaprenyl diphosphate; solanesyl diphosphate ⇌ Nonaprenyl-4-hydroxybenzoate + Diphosphate in the cytosol. solanesyl-diphosphate:4-hydroxybenzoate nonaprenyltransferase, encoded by ERR2221289.contigs.RAST.CDS.4851.

Subsystem: Terpenoid backbone biosynthesis